Pathway: Glycine, serine and threonine metabolism - Prochlorococcus marinus MIT 9313
KEGG pathway pmt00260
Organism: Prochlorococcus marinus MIT 9313 (Prokaryotes > Bacteria > Cyanobacteriota > Prochlorococcus)
Projected from a reference pathway through KEGG orthologs, so not all of it need apply to this organism.
Class: Metabolism > Amino acid metabolism

Serine is derived from 3-phospho-D-glycerate, an intermediate of glycolysis, and glycine is derived from serine. Threonine is an essential amino acid, which animals cannot synthesize. In bacteria and plants, threonine is derived from aspartate.

Threonine biosynthesis, aspartate => homoserine => threonine (module M00018, complete in this genome):
1) L-Aspartate => 4-Phospho-L-aspartate. ATP + L-Aspartate <=> ADP + 4-Phospho-L-aspartate (R00480, EC 2.7.2.4). Catalysed by aspartate kinase: PMT_0073.
2) 4-Phospho-L-aspartate => L-Aspartate 4-semialdehyde. L-Aspartate 4-semialdehyde + Orthophosphate + NADP+ <=> 4-Phospho-L-aspartate + NADPH + H+ (R02291, EC 1.2.1.11). Catalysed by aspartate-semialdehyde dehydrogenase: PMT_0064.
3) L-Aspartate 4-semialdehyde <=> L-Homoserine. L-Homoserine + NAD+ <=> L-Aspartate 4-semialdehyde + NADH + H+ (R01773, EC 1.1.1.3). Catalysed by homoserine dehydrogenase: PMT_1143. Alternatively: L-Homoserine + NADP+ <=> L-Aspartate 4-semialdehyde + NADPH + H+ (R01775, EC 1.1.1.3). Catalysed by homoserine dehydrogenase: PMT_1143.
4) L-Homoserine => O-Phospho-L-homoserine. ATP + L-Homoserine <=> ADP + O-Phospho-L-homoserine (R01771, EC 2.7.1.39). Catalysed by homoserine kinase: PMT_0426.
5) O-Phospho-L-homoserine => L-Threonine. O-Phospho-L-homoserine + H2O <=> L-Threonine + Orthophosphate (R01466, EC 4.2.3.1). Catalysed by threonine synthase: PMT_2274.

Glycine cleavage system (module M00621, complete in this genome):
1) Glycine + Lipoylprotein <=> [Protein]-S8-aminomethyldihydrolipoyllysine + CO2 (R03425, EC 1.4.4.2). Catalysed by glycine cleavage system P protein (glycine dehydrogenase): PMT_2169.
2) [Protein]-S8-aminomethyldihydrolipoyllysine + Tetrahydrofolate <=> Dihydrolipoylprotein + 5,10-Methylenetetrahydrofolate + Ammonia (R04125, EC 2.1.2.10). Catalysed by glycine cleavage system T protein (aminomethyltransferase): PMT_2215.
3) Dihydrolipoylprotein => Lipoylprotein. Dihydrolipoylprotein + NAD+ <=> Lipoylprotein + NADH + H+ (R03815, EC 1.8.1.4). Catalysed by dihydrolipoyl dehydrogenase: PMT_0335.
4) From the substrate of step 2: Glycine + Tetrahydrofolate => Ammonia + 5,10-Methylenetetrahydrofolate. Glycine + Tetrahydrofolate + NAD+ <=> 5,10-Methylenetetrahydrofolate + Ammonia + CO2 + NADH + H+ (R01221, EC 1.4.1.27). Catalysed by glycine cleavage system P protein (glycine dehydrogenase): PMT_2169; dihydrolipoyl dehydrogenase: PMT_0335; glycine cleavage system T protein (aminomethyltransferase): PMT_2215; glycine cleavage system H protein: PMT_2170.

Further reactions:
- Glycine <=> L-Serine. 5,10-Methylenetetrahydrofolate + Glycine + H2O <=> Tetrahydrofolate + L-Serine (R00945, EC 2.1.2.1). Catalysed by glycine hydroxymethyltransferase: PMT_1847.
- L-Serine => Pyruvate. L-Serine <=> Pyruvate + Ammonia (R00220, EC 4.3.1.19). Catalysed by threonine dehydratase: PMT_0684.
- 3-Phospho-D-glycerate <=> 3-Phosphonooxypyruvate. 3-Phospho-D-glycerate + NAD+ <=> 3-Phosphonooxypyruvate + NADH + H+ (R01513, EC 1.1.1.95). Catalysed by D-3-phosphoglycerate dehydrogenase / 2-oxoglutarate reductase: PMT_1431.
- L-Cystathionine <=> L-Cysteine. L-Cystathionine + H2O <=> L-Cysteine + Ammonia + 2-Oxobutanoate (R01001, EC 4.4.1.1). Catalysed by cystathionine gamma-lyase: PMT_0226.
- N,N-Dimethylglycine => Betaine. S-Adenosyl-L-methionine + N,N-Dimethylglycine <=> S-Adenosyl-L-homocysteine + Betaine (R07244, EC 2.1.1.161). Catalysed by dimethylglycine N-methyltransferase: PMT_0551.
- Glycine <=> Glyoxylate. Glycine + 2-Oxoglutarate <=> Glyoxylate + L-Glutamate (R00372, EC 2.6.1.44). Catalysed by alanine-glyoxylate transaminase / serine-glyoxylate transaminase / serine-pyruvate transaminase: PMT_0600.
- Glycine => N,N-Dimethylglycine. 2 S-Adenosyl-L-methionine + Glycine <=> 2 S-Adenosyl-L-homocysteine + N,N-Dimethylglycine (R10060, EC 2.1.1.156). Catalysed by glycine/sarcosine N-methyltransferase: PMT_0552.
- L-Threonine => 2-Oxobutanoate. L-Threonine <=> 2-Oxobutanoate + Ammonia (R00996, EC 4.3.1.19). Catalysed by threonine dehydratase: PMT_0684.
- L-Serine <=> Hydroxypyruvate. L-Serine + Pyruvate <=> Hydroxypyruvate + L-Alanine (R00585, EC 2.6.1.51). Catalysed by alanine-glyoxylate transaminase / serine-glyoxylate transaminase / serine-pyruvate transaminase: PMT_0600.
- L-Serine <=> Glycine. L-Serine + Glyoxylate <=> Hydroxypyruvate + Glycine (R00588, EC 2.6.1.45). Catalysed by alanine-glyoxylate transaminase / serine-glyoxylate transaminase / serine-pyruvate transaminase: PMT_0600.
- L-Serine => L-Tryptophan. L-Serine + Indoleglycerol phosphate <=> L-Tryptophan + D-Glyceraldehyde 3-phosphate + H2O (R02722, EC 4.2.1.20). Catalysed by tryptophan synthase alpha chain: PMT_0465; tryptophan synthase beta chain: PMT_2027.
- D-Glycerate => 3-Phospho-D-glycerate. ATP + D-Glycerate <=> ADP + 3-Phospho-D-glycerate (R01514, EC 2.7.1.31). Catalysed by D-glycerate 3-kinase: PMT_0758.
- 2-Phospho-D-glycerate <=> 3-Phospho-D-glycerate (R01518, EC 5.4.2.12). Catalysed by 2,3-bisphosphoglycerate-independent phosphoglycerate mutase: PMT_1446.

Modules complete in this genome:
- Threonine biosynthesis, aspartate => homoserine => threonine (M00018)
- Glycine cleavage system (M00621)
